One subsystem of AGORA2 Bacteroides vulgatus ERR2221256, a genome-scale metabolic model of Bacteroides vulgatus ERR2221256, version 2.01: 55 reactions and 30 genes.

1. 2,3-Cyclic UMP 3-nucleotidohydrolase, EC 3.1.4.16
   2,3-cyclic UMP(1-) + Water → 3-UMP(2-) + proton  (cytosol)
   Genes: ERR2221256.contigs.RAST.CDS.4211

2. 2,3-Cyclic CMP 3-nucleotidohydrolase, EC 3.1.4.16
   2,3-Cyclic CMP + Water → 3-cmp + proton  (cytosol)
   Genes: ERR2221256.contigs.RAST.CDS.4211

3. 2,3-Cyclic AMP 3-nucleotidohydrolase, EC 3.1.4.16
   2,3-Cyclic AMP + Water → 3-AMP(2-) + proton  (cytosol)
   Genes: ERR2221256.contigs.RAST.CDS.4211

4. 2,3-Cyclic GMP 3-nucleotidohydrolase, EC 3.1.4.16
   2,3-Cyclic GMP + Water → 3-GMP + proton  (cytosol)
   Genes: ERR2221256.contigs.RAST.CDS.4211

5. Adenylate Kinase, EC 2.7.4.3
   AMP + ATP ⇌ 2 ADP  (cytosol)
   Genes: ERR2221256.contigs.RAST.CDS.3155

6. adenylate kinase (Inorganic triphosphate), EC 2.7.4.3
   AMP + triphosphate(5-) ⇌ ADP + Diphosphate  (cytosol)
   Genes: ERR2221256.contigs.RAST.CDS.3155

7. ADPribose Diphosphatase, EC 3.6.1.13
   ADPribose + Water → AMP + 2 proton + alpha-D-Ribose 5-phosphate  (cytosol)
   Genes: ERR2221256.contigs.RAST.CDS.1064

8. Adenylosuccinate Synthase, EC 6.3.4.4
   L-aspartate + GTP + IMP → N6-(1,2-Dicarboxyethyl)-AMP + GDP + 2 proton + hydrogenphosphate  (cytosol)
   Genes: ERR2221256.contigs.RAST.CDS.2356

9. AMP nucleosidase, EC 3.2.2.4
   AMP + Water → Adenine + alpha-D-Ribose 5-phosphate  (cytosol)
   Genes: ERR2221256.contigs.RAST.CDS.1000

10. Purine-Nucleoside Phosphorylase (Adenosine), EC 2.4.2.1
   Adenosine + hydrogenphosphate ⇌ Adenine + alpha-D-Ribose 1-phosphate  (cytosol)
   Genes: ERR2221256.contigs.RAST.CDS.276 or ERR2221256.contigs.RAST.CDS.398

11. Purine-Nucleoside Phosphorylase (Xanthosine), EC 2.4.2.-, 2.4.2.1
   hydrogenphosphate + xanthosine ⇌ alpha-D-Ribose 1-phosphate + Xanthine  (cytosol)
   Genes: ERR2221256.contigs.RAST.CDS.276 or ERR2221256.contigs.RAST.CDS.398

12. 3, 5-Bisphosphate Nucleotidase, EC 3.1.3.7, 3.1.3.97
   Water + adenosine 3,5-bismonophosphate(4-) → AMP + hydrogenphosphate  (cytosol)
   Genes: ERR2221256.contigs.RAST.CDS.1018

13. ATPcytidine 5-Phosphotransferase, EC 2.7.1.213, 2.7.1.48
   ATP + Cytidine → ADP + CMP + proton  (cytosol)
   Genes: ERR2221256.contigs.RAST.CDS.3297 or ERR2221256.contigs.RAST.CDS.537

14. cytidine kinase (GTP), EC 2.7.1.213, 2.7.1.48
   Cytidine + GTP → CMP + GDP + proton  (cytosol)
   Genes: ERR2221256.contigs.RAST.CDS.3297 or ERR2221256.contigs.RAST.CDS.537

15. Cytidylate Kinase (CMP), EC 2.7.4.14, 2.7.4.25
   ATP + CMP ⇌ ADP + CDP  (cytosol)
   Genes: ERR2221256.contigs.RAST.CDS.2889 or ERR2221256.contigs.RAST.CDS.2159

16. Nucleoside-Diphosphate Kinase (ATP:CDP), EC 2.7.4.6
   ATP + CDP ⇌ ADP + CTP  (cytosol)
   Genes: ERR2221256.contigs.RAST.CDS.1387

17. ribonucleoside-triphosphate reductase (CTP), EC 1.17.4.2
   CTP + Reduced thioredoxin → dCTP + Water + Oxidized thioredoxin  (cytosol)
   Genes: ERR2221256.contigs.RAST.CDS.3127

18. Nucleoside-Diphosphate Kinase (ATP:dCDP), EC 2.7.4.6
   ATP + dCDP ⇌ ADP + dCTP  (cytosol)
   Genes: ERR2221256.contigs.RAST.CDS.1387

19. Ribonucleoside-Diphosphate Reductase (CDP), EC 1.17.4.1
   CDP + Reduced thioredoxin → dCDP + Water + Oxidized thioredoxin  (cytosol)
   Genes: ERR2221256.contigs.RAST.CDS.407 or ERR2221256.contigs.RAST.CDS.408

20. Cytidylate Kinase (dCMP), EC 2.7.4.13, 2.7.4.14, 2.7.4.25
   ATP + dCMP ⇌ ADP + dCDP  (cytosol)
   Genes: ERR2221256.contigs.RAST.CDS.2889 or ERR2221256.contigs.RAST.CDS.2159

21. Deoxyguanylate Kinase (dGMP:ATP), EC 2.7.4.12, 2.7.4.13, 2.7.4.8
   ATP + dGMP ⇌ ADP + dGDP  (cytosol)
   Genes: ERR2221256.contigs.RAST.CDS.3117

22. Nucleoside-Diphosphate Kinase (ATP:dGDP), EC 2.7.4.6
   ATP + dGDP ⇌ ADP + dGTP  (cytosol)
   Genes: ERR2221256.contigs.RAST.CDS.1387

23. Deoxyuridine Kinase (ATP:Deoxyuridine), EC 2.7.1.145, 2.7.1.21
   ATP + Deoxyuridine → ADP + dUMP + proton  (cytosol)
   Genes: ERR2221256.contigs.RAST.CDS.3617

24. Thymidylate Synthase, EC 2.1.1.45
   dUMP + 5,10-Methylenetetrahydrofolate → 7,8-Dihydrofolate + dTMP  (cytosol)
   Genes: ERR2221256.contigs.RAST.CDS.2877 or ERR2221256.contigs.RAST.CDS.1701 or ERR2221256.contigs.RAST.CDS.1807 or ERR2221256.contigs.RAST.CDS.2486

25. DTMP Kinase, EC 2.7.4.12, 2.7.4.13, 2.7.4.9
   ATP + dTMP → ADP + dTDP  (cytosol)

26. Nucleoside-Diphosphate Kinase (ATP:dTDP), EC 2.7.4.6
   ATP + dTDP ⇌ ADP + dTTP  (cytosol)
   Genes: ERR2221256.contigs.RAST.CDS.1387

27. Deoxyuridine Phosphorylase, EC 2.4.2.1, 2.4.2.2, 2.4.2.3, 2.4.2.4
   Deoxyuridine + hydrogenphosphate ⇌ 2-Deoxy-D-ribose 1-phosphate + uracil  (cytosol)
   Genes: ERR2221256.contigs.RAST.CDS.398 or ERR2221256.contigs.RAST.CDS.276

28. Guanylate Kinase (GMP:ATP), EC 2.7.4.8
   ATP + GMP ⇌ ADP + GDP  (cytosol)
   Genes: ERR2221256.contigs.RAST.CDS.3117

29. IMP Dehydrogenase, EC 1.1.1.205
   Water + IMP + Nicotinamide adenine dinucleotide → proton + Nicotinamide adenine dinucleotide - reduced + Xanthosine 5-phosphate  (cytosol)
   Genes: ERR2221256.contigs.RAST.CDS.1026

30. 5-Nucleotidase (XMP), EC 3.1.3.5
   Water + Xanthosine 5-phosphate → hydrogenphosphate + xanthosine  (cytosol)
   Genes: ERR2221256.contigs.RAST.CDS.1655 or ERR2221256.contigs.RAST.CDS.4211 or ERR2221256.contigs.RAST.CDS.1654

31. Nucleoside-Diphosphate Kinase (ATP:GDP), EC 2.7.4.6
   ATP + GDP ⇌ ADP + GTP  (cytosol)
   Genes: ERR2221256.contigs.RAST.CDS.1387

32. Nucleoside-Diphosphate Kinase (ATP:UDP), EC 2.7.4.6
   ATP + UDP ⇌ ADP + UTP  (cytosol)
   Genes: ERR2221256.contigs.RAST.CDS.1387

33. CTP Synthase (NH3), EC 6.3.4.2
   ATP + Ammonium + UTP → ADP + CTP + 2 proton + hydrogenphosphate  (cytosol)
   Genes: ERR2221256.contigs.RAST.CDS.959

34. UTPcytidine 5-phosphotransferase, EC 2.7.1.48
   Cytidine + UTP → CMP + proton + UDP  (cytosol)
   Genes: ERR2221256.contigs.RAST.CDS.3297 or ERR2221256.contigs.RAST.CDS.537

35. ribonucleoside-triphosphate reductase (UTP), EC 1.17.4.2
   Reduced thioredoxin + UTP → dUTP + Water + Oxidized thioredoxin  (cytosol)
   Genes: ERR2221256.contigs.RAST.CDS.3127

36. Nucleoside-Diphosphate Kinase (ATP:dUDP), EC 2.7.4.6
   ATP + dUDP ⇌ ADP + dUTP  (cytosol)
   Genes: ERR2221256.contigs.RAST.CDS.1387

37. 5-Nucleotidase (dAMP), EC 3.1.3.5, 3.1.3.89
   dAMP(2-) + Water → 2-deoxyadenosine + hydrogenphosphate  (cytosol)
   Genes: ERR2221256.contigs.RAST.CDS.4211 or ERR2221256.contigs.RAST.CDS.1655 or ERR2221256.contigs.RAST.CDS.1654

38. 5-Nucleotidase (AMP), EC 3.1.3.5
   AMP + Water → Adenosine + hydrogenphosphate  (cytosol)
   Genes: ERR2221256.contigs.RAST.CDS.4211 or ERR2221256.contigs.RAST.CDS.1655 or ERR2221256.contigs.RAST.CDS.1654

39. 5-Nucleotidase (dGMP), EC 3.1.3.5, 3.1.3.89
   dGMP + Water → Deoxyguanosine + hydrogenphosphate  (cytosol)
   Genes: ERR2221256.contigs.RAST.CDS.4211 or ERR2221256.contigs.RAST.CDS.1655 or ERR2221256.contigs.RAST.CDS.1654

40. 5-Nucleotidase (GMP), EC 3.1.3.5
   GMP + Water → Guanosine + hydrogenphosphate  (cytosol)
   Genes: ERR2221256.contigs.RAST.CDS.1655 or ERR2221256.contigs.RAST.CDS.4211 or ERR2221256.contigs.RAST.CDS.1654

41. guanosine-3,5-bis(diphosphate) 3-diphosphatase, EC 3.1.7.2
   Water + Guanosine 3,5-bis(diphosphate) → GDP + Diphosphate  (cytosol)
   Genes: ERR2221256.contigs.RAST.CDS.1252

42. Ribonucleoside-Diphosphate Reductase (ADP), EC 1.17.4.1
   ADP + Reduced thioredoxin → dADP + Water + Oxidized thioredoxin  (cytosol)
   Genes: ERR2221256.contigs.RAST.CDS.407 or ERR2221256.contigs.RAST.CDS.408

43. guanylate kinase (GMPdATP), EC 2.7.4.8
   dATP + GMP ⇌ dADP + GDP  (cytosol)
   Genes: ERR2221256.contigs.RAST.CDS.3117

44. Nucleoside-Diphosphate Kinase (ATP:dADP), EC 2.7.4.6
   ATP + dADP ⇌ ADP + dATP  (cytosol)
   Genes: ERR2221256.contigs.RAST.CDS.1387

45. ATP:AMP Phosphotransferase Ec:2.7.4.11
   ATP + dAMP(2-) ⇌ ADP + dADP  (cytosol)
   Genes: ERR2221256.contigs.RAST.CDS.3155

46. Ribonucleoside-Diphosphate Reductase (GDP), EC 1.17.4.1
   GDP + Reduced thioredoxin → dGDP + Water + Oxidized thioredoxin  (cytosol)
   Genes: ERR2221256.contigs.RAST.CDS.407 or ERR2221256.contigs.RAST.CDS.408

47. Ribonucleoside-Diphosphate Reductase (UDP), EC 1.17.4.1
   Reduced thioredoxin + UDP → dUDP + Water + Oxidized thioredoxin  (cytosol)
   Genes: ERR2221256.contigs.RAST.CDS.407 or ERR2221256.contigs.RAST.CDS.408

48. ribonucleoside-triphosphate reductase (ATP), EC 1.17.4.2
   ATP + Reduced thioredoxin → dATP + Water + Oxidized thioredoxin  (cytosol)
   Genes: ERR2221256.contigs.RAST.CDS.3127

49. ribonucleoside-triphosphate reductase (GTP), EC 1.17.4.2
   GTP + Reduced thioredoxin → dGTP + Water + Oxidized thioredoxin  (cytosol)
   Genes: ERR2221256.contigs.RAST.CDS.3127

50. Sulfate Adenylyltransferase, EC 2.7.7.4
   ATP + proton + sulfate → 5-adenylyl sulfate(2-) + Diphosphate  (cytosol)
   Genes: ERR2221256.contigs.RAST.CDS.1015 or ERR2221256.contigs.RAST.CDS.1014

51. Adenylyl-Sulfate Kinase, EC 2.7.1.25
   5-adenylyl sulfate(2-) + ATP → ADP + proton + Phosphoadenosine phosphosulfate  (cytosol)
   Genes: ERR2221256.contigs.RAST.CDS.1016

52. Thymidine Kinase (ATP:Thymidine), EC 2.7.1.145, 2.7.1.21
   ATP + Thymidine → ADP + dTMP + proton  (cytosol)
   Genes: ERR2221256.contigs.RAST.CDS.3617

53. uridylate kinase (UMP), EC 2.7.4.22
   ATP + UMP → ADP + UDP  (cytosol)

54. ITPcytidine 5-phosphotransferase, EC 2.7.4.14
   Cytidine + ITP(3-) → CMP + proton + IDP(3-)  (cytosol)
   Genes: ERR2221256.contigs.RAST.CDS.2159 or ERR2221256.contigs.RAST.CDS.2889

55. Nucleoside-Diphosphate Kinase (ATP:IDP), EC 2.7.4.6
   ATP + IDP(3-) ⇌ ADP + ITP(3-)  (cytosol)
   Genes: ERR2221256.contigs.RAST.CDS.1387

Genes: ERR2221256.contigs.RAST.CDS.4211, ERR2221256.contigs.RAST.CDS.3155, ERR2221256.contigs.RAST.CDS.1064, ERR2221256.contigs.RAST.CDS.1016, ERR2221256.contigs.RAST.CDS.2356, ERR2221256.contigs.RAST.CDS.1000, ERR2221256.contigs.RAST.CDS.1018, ERR2221256.contigs.RAST.CDS.959, ERR2221256.contigs.RAST.CDS.3297, ERR2221256.contigs.RAST.CDS.537, ERR2221256.contigs.RAST.CDS.2159, ERR2221256.contigs.RAST.CDS.2889, ERR2221256.contigs.RAST.CDS.3117, ERR2221256.contigs.RAST.CDS.3617, ERR2221256.contigs.RAST.CDS.398, ERR2221256.contigs.RAST.CDS.276, ERR2221256.contigs.RAST.CDS.1026, ERR2221256.contigs.RAST.CDS.1387, ERR2221256.contigs.RAST.CDS.1655, ERR2221256.contigs.RAST.CDS.1654, ERR2221256.contigs.RAST.CDS.1252, ERR2221256.contigs.RAST.CDS.407, ERR2221256.contigs.RAST.CDS.408, ERR2221256.contigs.RAST.CDS.3127, ERR2221256.contigs.RAST.CDS.1015, ERR2221256.contigs.RAST.CDS.1014, ERR2221256.contigs.RAST.CDS.2877, ERR2221256.contigs.RAST.CDS.1701, ERR2221256.contigs.RAST.CDS.1807, ERR2221256.contigs.RAST.CDS.2486

Subsystem: Nucleotide interconversion